Vitamin B6 metabolism in an organism that the file does not name
Subsystem of Eubacterium_rectale (ChildrenGutMicrobialGEMs), a genome-scale metabolic model of an organism that the file does not name. It holds 7 reactions.

1. ATP:pyridoxal 5'-phosphotransferase, EC 2.7.1.35
   ATP + Pyridoxal <-> ADP + Pyridoxal phosphate  (cytosol)

2. ATP:pyridoxal 5'-phosphotransferase, EC 2.7.1.35
   ATP + PM <-> ADP + Pyridoxamine phosphate  (cytosol)

3. ATP:pyridoxal 5'-phosphotransferase, EC 2.7.1.-
   ATP + Pyridoxol <-> ADP + Pyridoxine phosphate  (cytosol)

4. O-Phospho-4-hydroxy-L-threonine phospho-lyase (adding water), EC 4.2.3.1
   H2O + 4-(Phosphonooxy)-threonine -> H+ + Phosphate + 4-Hydroxy-L-threonine  (cytosol)

5. D-erythrose 4-phosphate:NAD+ oxidoreductase, EC 1.2.1.72
   H2O + NAD + D-Erythrose4-phosphate -> 2 H+ + NADH + 4-Phosphoerythronate  (cytosol)

6. O-Phospho-4-hydroxy-L-threonine:2-oxoglutarate aminotransferase, EC 2.6.1.52
   2-Oxoglutarate + 4-(Phosphonooxy)-threonine <-> L-Glutamate + 2-Oxo-3-hydroxy-4-phosphobutanoate  (cytosol)

7. rxn05116
   H+ + 2-Amino-3-oxo-4-phosphonooxybutyrate -> CO2 + 3-Amino-2-oxopropyl phosphate  (cytosol)
   Genes: unknown gene